1305849.3 (emmamglass/PATHGENN): genome-scale metabolic model of Enterococcus faecium Aus0085
File 1305849.3.sbml in the GitHub repository emmamglass/PATHGENN.

The model has 1063 reactions, 1172 metabolites and 925 genes. Metabolites by compartment: cytosol 1133, extracellular 39.
The model file names no subsystems; reactions are grouped by the subsystem or pathway that their identifiers have in BiGG, VMH, KEGG or MetaCyc, so a group may be only a fragment of its pathway.

Subsystems (reactions, genes):
- Reactions with no subsystem: 97, 128
- Purine metabolism: 78, 82
- Pyrimidine metabolism: 67, 57
- Exchange and demand reactions: 43, 0
- Fatty acid biosynthesis: 42, 15
- Transport: 36, 0
- Glycolysis / Gluconeogenesis: 30, 60
- Galactose metabolism: 25, 43
- Cysteine and methionine metabolism: 24, 31
- Metabolism of xenobiotics by cytochrome P450: 21, 6
- Pentose phosphate pathway: 21, 32
- Pentose and glucuronate interconversions: 20, 26
- Amino sugar and nucleotide sugar metabolism: 20, 26
- Fructose and mannose metabolism: 19, 67
- Ubiquinone and other terpenoid-quinone biosynthesis: 19, 15
- Arginine and proline metabolism: 18, 23
- Nicotinate and nicotinamide metabolism: 18, 20
- Starch and sucrose metabolism: 16, 38
- Porphyrin and chlorophyll metabolism: 15, 18
- Glycine, serine and threonine metabolism: 14, 21
- Glycerophospholipid metabolism: 14, 13
- Valine, leucine and isoleucine degradation: 13, 7
- Phenylalanine, tyrosine and tryptophan biosynthesis: 13, 19
- Pyruvate metabolism: 12, 22
- Alanine, aspartate and glutamate metabolism: 12, 19
- One carbon pool by folate: 12, 15
- Terpenoid backbone biosynthesis: 12, 11
- Chlorocyclohexane and chlorobenzene degradation: 12, 5
- Lysine biosynthesis: 11, 17
- Phenylalanine metabolism: 11, 14
- Pantothenate and CoA biosynthesis: 10, 8
- Drug metabolism - other enzymes: 9, 12
- Propanoate metabolism: 9, 11
- Glycerolipid metabolism: 9, 15
- Peptidoglycan biosynthesis: 9, 12
- Glyoxylate and dicarboxylate metabolism: 8, 13
- Inositol phosphate metabolism: 8, 13
- Riboflavin metabolism: 8, 16
- Fatty acid elongation: 8, 3
- Glutathione metabolism: 8, 7
- Chloroalkane and chloroalkene degradation: 8, 9
- Streptomycin biosynthesis: 7, 17
- Thiamine metabolism: 7, 6
- Methane metabolism: 7, 10
- Aminobenzoate degradation: 7, 9
- Lipopolysaccharide biosynthesis: 7, 5
- Selenocompound metabolism: 6, 20
- Tryptophan metabolism: 6, 6
- Nitrogen metabolism: 6, 14
- Vitamin B6 metabolism: 6, 5
- Benzoate degradation: 6, 8
- Folate biosynthesis: 6, 3
- Ascorbate and aldarate metabolism: 5, 15
- Biotin metabolism: 5, 5
- Taurine and hypotaurine metabolism: 5, 5
- beta-Alanine metabolism: 5, 5
- Drug metabolism - cytochrome P450: 4, 5
- Valine, leucine and isoleucine biosynthesis: 4, 4
- Sulfur metabolism: 4, 6
- Phenylpropanoid biosynthesis: 4, 6
- D-Glutamine and D-glutamate metabolism: 4, 5
- Primary bile acid biosynthesis: 4, 2
- Sphingolipid metabolism: 3, 6
- Carbon fixation in photosynthetic organisms: 3, 7
- Cyanoamino acid metabolism: 3, 5
- D-Alanine metabolism: 3, 7
- Tyrosine metabolism: 3, 6
- Xylene degradation: 3, 2
- Nitrotoluene degradation: 3, 1
- Monoterpenoid biosynthesis: 3, 1
- Toluene degradation: 3, 1
- Styrene degradation: 2, 4
- Carbon fixation pathways in prokaryotes: 2, 2
- Butirosin and neomycin biosynthesis: 2, 2
- Aminoacyl-tRNA biosynthesis: 2, 4
- Phosphonate and phosphinate metabolism: 2, 3
- Naphthalene degradation: 2, 5
- Fatty Acid Degradation: 2, 6
- Lipoic acid metabolism: 2, 2
- Citrate cycle (TCA cycle): 2, 4
- Arachidonic acid metabolism: 2, 1
- Butanoate metabolism: 2, 2
- Limonene and pinene degradation: 2, 2
- Caprolactam degradation: 2, 2
- Fluorobenzoate degradation: 2, 1
- lactose degradation II: 1, 4
- citrate lyase activation: 1, 5
- Biosynthesis of ansamycins: 1, 2
- vancomycin resistance I: 1, 1
- glycerol degradation V: 1, 6
- pyruvate fermentation to acetate and lactate I: 1, 4
- superpathway of seleno-compound metabolism: 1, 2
- Biosynthesis of unsaturated fatty acids: 1, 4
- enterobacterial common antigen biosynthesis: 1, 2
- Ether lipid metabolism: 1, 1
- Retinol metabolism: 1, 4
- molybdenum cofactor biosynthesis: 1, 3
- nylon-6 oligomer degradation: 1, 1
- cyanate degradation: 1, 3
- dTDP-3-acetamido-alpha-D-fucose biosynthesis: 1, 1
- trehalose degradation I (low osmolarity): 1, 3
- Flavone and flavonol biosynthesis: 1, 1
- N-Glycan biosynthesis: 1, 2
- ribose phosphorylation: 1, 1
- Penicillin and cephalosporin biosynthesis: 1, 1
- Synthesis and degradation of ketone bodies: 1, 1
- Steroid hormone biosynthesis: 1, 1
- Histidine metabolism: 1, 1
- Glycosphingolipid biosynthesis - ganglio series: 1, 1
- Biosynthesis of vancomycin group antibiotics: 1, 1
- unsaturated, even numbered fatty acid beta-oxidation: 1, 1
- superpathway of cytosolic glycolysis (plants), pyruvate dehydrogenase and TCA cycle: 1, 1
- beta-alanine biosynthesis II: 1, 2
- rubber biosynthesis: 1, 0
- poly(ribitol phosphate) wall teichoic acid biosynthesis I (B. subtilis): 1, 0
- L-lysine biosynthesis I: 1, 0
- iron reduction and absorption: 1, 0
- palmitate biosynthesis I (animals and fungi): 1, 0
- C4 photosynthetic carbon assimilation cycle, NAD-ME type: 1, 0

Biomass reaction Biomass Reaction: 0.4 Protein biosynthesis + 0.15 RNA transcription + 0.05 DNA replication + 0.05 Lipid + 0.2 Cell Wall polymer + 0.2 Cofactor Pool + 20 H2O + 20 ATP => Biomass + 20 ADP + 20 Phosphate